Lactobacillus selangorensis strain ATCC BAA-66 (Tjmoutinho/Lactobacillus): Nicotinate and nicotinamide metabolism
Organism: Lactobacillus selangorensis
8 reactions and 8 genes.
The model file names no subsystems; reactions are grouped by the subsystem or pathway that their identifiers have in BiGG, VMH, KEGG or MetaCyc, so a group may be only a fragment of its pathway.

reaction | equation | compartment | EC | gene rule | PMID
rxn00938_c: Nicotinamide amidohydrolase | H2O + Nicotinamide -> NH3 + Niacin | cytosol | 3.5.1.19, 3.5.1.4 | 81857_._3_._peg_._1169 or 81857_._3_._peg_._1170 | -
rxn01265_c: Nicotinate D-ribonucleotide:diphosphate phosphoribosyltransferase | PPi + Nicotinate ribonucleotide <-> PRPP + Niacin | cytosol | 2.4.2.11 | 81857_._3_._peg_._468 | -
rxn02402_c: Nicotinate-nucleotide:pyrophosphate phosphoribosyltransferase (carboxylating) | H+ + PRPP + Quinolinate -> CO2 + PPi + Nicotinate ribonucleotide | cytosol | 2.4.2.19 | 81857_._3_._peg_._685 | -
rxn02155_c: ATP:nicotinamide-nucleotide adenylyltransferase | ATP + Nicotinate ribonucleotide <-> PPi + Deamido-NAD | cytosol | 2.7.7.1, 2.7.7.18 | 81857_._3_._peg_._626 or 81857_._3_._peg_._626 | -
rxn00138_c: deamido-NAD+:ammonia ligase (AMP-forming) | ATP + NH3 + Deamido-NAD -> NAD + PPi + AMP + 2 H+ | cytosol | 6.3.1.5, 6.3.5.1 | 81857_._3_._peg_._711 | -
rxn01671_c: ATP:N-ribosylnicotinamide 5'-phosphotransferase | ATP + N-Ribosylnicotinamide <-> ADP + H+ + Nicotinamide ribonucleotide | cytosol | 2.7.1.22 | 81857_._3_._peg_._489 | -
rxn00105_c: ATP:nicotinamide-nucleotide adenylyltransferase | ATP + Nicotinamide ribonucleotide <-> NAD + PPi | cytosol | 2.7.7.1, 2.7.7.18 | 81857_._3_._peg_._626 | -
rxn00077_c: ATP:NAD+ 2'-phosphotransferase | ATP + NAD <-> NADP + ADP + H+ | cytosol | 2.7.1.23 | 81857_._3_._peg_._1453 | -

Genes: 81857_._3_._peg_._685, 81857_._3_._peg_._1169, 81857_._3_._peg_._1170, 81857_._3_._peg_._626, 81857_._3_._peg_._468, 81857_._3_._peg_._489, 81857_._3_._peg_._1453, 81857_._3_._peg_._711